EMBL GEMs Brevibacillus brevis NBRC 100599 NBRC 100599 47: Valine, leucine and isoleucine degradation
Organism: Brevibacillus brevis NBRC 100599 NBRC 100599 47
7 reactions and 9 genes.
The model file names no subsystems; reactions are grouped by the subsystem or pathway that their identifiers have in BiGG, VMH, KEGG or MetaCyc, so a group may be only a fragment of its pathway.

reaction | equation | compartment | EC | gene rule | PMID
ECOAH12: 3-hydroxyacyl-CoA dehydratase (3-hydroxyisobutyryl-CoA) (mitochondria) | H2O + 2-Methylprop-2-enoyl-CoA -> (S)-3-Hydroxyisobutyryl-CoA | cytosol | 4.2.1.17 | - | -
ECOAH9ir: 2 Methylprop 2 enoyl CoA  2 Methylbut 2 enoyl CoA | H2O + Trans-2-Methylbut-2-enoyl-CoA <-> (S)-3-Hydroxy-2-methylbutyryl-CoA | cytosol | 4.2.1.17 | WP_012685391.1 or WP_015892114.1 | -
HACD9: 3 hydroxyacyl CoA dehydrogenase  2 Methylacetoacetyl CoA | NAD+ + (S)-3-Hydroxy-2-methylbutyryl-CoA <-> H+ + NADH + 2-Methyl-3-acetoacetyl-CoA | cytosol | 1.1.1.35 | WP_015893131.1 | -
MACCOAT: 2-Methylacetyl-CoA thiolase | CoA + 2-Methyl-3-acetoacetyl-CoA -> Acetyl-CoA + Propanoyl-CoA | cytosol | 2.3.1.9 | WP_015893130.1 or WP_015893628.1 | -
OIVD1r: 2-oxoisovalerate dehydrogenase (acylating; 4-methyl-2-oxopentaoate) | 4-Methyl-2-oxopentanoate + CoA + NAD+ -> CO2 + NADH + Isovaleryl-CoA | cytosol | 1.2.1.25 | WP_007720847.1 and WP_012686062.1 and WP_012686063.1 and WP_012686064.1 | -
OIVD2: 2-oxoisovalerate dehydrogenase (acylating; 3-methyl-2-oxobutanoate) | 3-Methyl-2-oxobutanoate + CoA + NAD+ -> CO2 + NADH + Isobutyryl-CoA | cytosol | 1.2.1.25 | WP_007720847.1 and WP_012686062.1 and WP_012686063.1 and WP_012686064.1 | -
OIVD3: 2-oxoisovalerate dehydrogenase (acylating; 3-methyl-2-oxopentanoate) | (S)-3-Methyl-2-oxopentanoate + CoA + NAD+ -> CO2 + NADH + 2-Methylbutanoyl-CoA | cytosol | 1.2.1.25 | WP_007720847.1 and WP_012686062.1 and WP_012686063.1 and WP_012686064.1 | -